# Oxidative phosphorylation - Lactiplantibacillus plantarum ZJ316
KEGG pathway lpt00190
Organism: Lactiplantibacillus plantarum ZJ316 (Prokaryotes > Bacteria > Bacilli > Lactiplantibacillus)
Projected from a reference pathway through KEGG orthologs, so not all of it need apply to this organism.
Class: Metabolism > Energy metabolism

[Genes]
  ndh2 (zj316_1104): NADH dehydrogenase, membrane-anchored [K03885; EC 1.6.5.9]
  ndh1 (zj316_0508): NADH dehydrogenase [K03885; EC 1.6.5.9]
  cydA (zj316_1159): Cytochrome D ubiquinol oxidase, subunit I [K00425; EC 7.1.1.7]
  cydB (zj316_1160): Cytochrome D ubiquinol oxidase, subunit II [K00426; EC 7.1.1.7]
  atpA (zj316_2336): ATP synthase subunit alpha [K02111; EC 7.1.2.2, 7.2.2.1]
  atpD (zj316_2334): ATP synthase subunit beta [K02112; EC 7.1.2.2, 7.2.2.1]
  atpG (zj316_2335): ATP synthase gamma chain [K02115]
  atpH (zj316_2337): ATP synthase subunit delta [K02113]
  atpC (zj316_2333): ATP synthase epsilon chain [K02114]
  atpB (zj316_2340): ATP synthase subunit a [K02108]
  atpF (zj316_2338): ATP synthase subunit b [K02109]
  atpE (zj316_2339): ATP synthase subunit c [K02110]
  mntA (zj316_1892): Cadmium-/manganese-transporting P-type ATPase [K01535; EC 7.1.2.1]
  ppaC (zj316_1821): putative manganese-dependent inorganic pyrophosphatase [K15986; EC 3.6.1.1]
  ppk (zj316_0893): Polyphosphate kinase [K00937; EC 2.7.4.1]

[Modules complete in this genome]
  F-type ATPase, prokaryotes and chloroplasts (M00157)
